A KEGG organism pathway
Organism: Cedecea neteri ND14a (Prokaryotes > Bacteria > Enterobacteria > Cedecea) (part 1 of 2)
Projected from a reference pathway through KEGG orthologs, so not all of it need apply to this organism.

[Reaction sequence 1]
1. L-Glutamate => L-Glutamyl-tRNA(Glu). tRNA(Glu) + L-Glutamate + ATP <=> L-Glutamyl-tRNA(Glu) + Diphosphate + AMP (R05578, EC 6.1.1.17). Catalysed by glutamyl-tRNA synthetase: gltX (LH86_20765).
2. L-Glutamyl-tRNA(Glu) => (S)-4-Amino-5-oxopentanoate. L-Glutamyl-tRNA(Glu) + NADPH + H+ <=> (S)-4-Amino-5-oxopentanoate + tRNA(Glu) + NADP+ (R04109, EC 1.2.1.70). Catalysed by glutamyl-tRNA reductase: hemA (LH86_17405).
3. (S)-4-Amino-5-oxopentanoate => 5-Aminolevulinate. 5-Aminolevulinate <=> (S)-4-Amino-5-oxopentanoate (R02272, EC 5.4.3.8). Catalysed by glutamate-1-semialdehyde 2,1-aminomutase: LH86_09265.
4. 5-Aminolevulinate => Porphobilinogen. 2 5-Aminolevulinate <=> Porphobilinogen + 2 H2O (R00036, EC 4.2.1.24). Catalysed by porphobilinogen synthase: LH86_06190.
5. Porphobilinogen => Hydroxymethylbilane. 4 Porphobilinogen + H2O <=> Hydroxymethylbilane + 4 Ammonia (R00084, EC 2.5.1.61). Catalysed by hydroxymethylbilane synthase: hemC (LH86_06040).
6. Hydroxymethylbilane => Uroporphyrinogen III. Hydroxymethylbilane <=> Uroporphyrinogen III + H2O (R03165, EC 4.2.1.75). Catalysed by uroporphyrinogen-III synthase: hemD (LH86_06035).
7. Uroporphyrinogen III => Coproporphyrinogen III. Uroporphyrinogen III <=> Coproporphyrinogen III + 4 CO2 (R03197, EC 4.1.1.37). Catalysed by uroporphyrinogen decarboxylase: hemE (LH86_06405).
8. Coproporphyrinogen III => Protoporphyrinogen IX. Coproporphyrinogen III + Oxygen <=> Protoporphyrinogen IX + 2 CO2 + 2 H2O (R03220, EC 1.3.3.3). Catalysed by coproporphyrinogen III oxidase: LH86_20905. Alternatively: Coproporphyrinogen III + 2 S-Adenosyl-L-methionine <=> Protoporphyrinogen IX + 2 CO2 + 2 L-Methionine + 2 5'-Deoxyadenosine (R06895, EC 1.3.98.3). Catalysed by oxygen-independent coproporphyrinogen III oxidase: LH86_05345, LH86_07460.
9. Protoporphyrinogen IX => Protoporphyrin. Protoporphyrinogen IX + 3 Quinone <=> Protoporphyrin + 3 Hydroquinone (R09489, EC 1.3.5.3). Catalysed by menaquinone-dependent protoporphyrinogen oxidase: hemG (LH86_06235).
10. Protoporphyrin => Heme. Protoporphyrin + Fe2+ <=> Heme + 2 H+ (R00310, EC 4.98.1.1). Catalysed by protoporphyrin/coproporphyrin ferrochelatase: LH86_21245.

[Reaction sequence 2]
1. Malonyl-[acyl-carrier protein] => Malonyl-[acp] methyl ester. S-Adenosyl-L-methionine + Malonyl-[acyl-carrier protein] <=> S-Adenosyl-L-homocysteine + Malonyl-[acp] methyl ester (R09543, EC 2.1.1.197). Catalysed by malonyl-CoA O-methyltransferase: LH86_11325.
2. Malonyl-[acp] methyl ester => 3-Ketoglutaryl-[acp] methyl ester. Malonyl-[acp] methyl ester + Malonyl-[acyl-carrier protein] <=> 3-Ketoglutaryl-[acp] methyl ester + CO2 + Acyl-carrier protein (R10115, EC 2.3.1.179, 2.3.1.41). Catalysed by 3-oxoacyl-[acyl-carrier-protein] synthase I: LH86_20425; 3-oxoacyl-[acyl-carrier-protein] synthase II: LH86_01515, LH86_13030.
3. 3-Ketoglutaryl-[acp] methyl ester => 3-Hydroxyglutaryl-[acp] methyl ester. 3-Ketoglutaryl-[acp] methyl ester + NADPH + H+ <=> 3-Hydroxyglutaryl-[acp] methyl ester + NADP+ (R10116, EC 1.1.1.100). Catalysed by 3-oxoacyl-[acyl-carrier protein] reductase: fabG (LH86_13020), LH86_16110.
4. 3-Hydroxyglutaryl-[acp] methyl ester => Enoylglutaryl-[acp] methyl ester. 3-Hydroxyglutaryl-[acp] methyl ester <=> Enoylglutaryl-[acp] methyl ester + H2O (R10117, EC 4.2.1.59). Catalysed by 3-hydroxyacyl-[acyl-carrier-protein] dehydratase: LH86_09380.
5. Enoylglutaryl-[acp] methyl ester => Glutaryl-[acp] methyl ester. Enoylglutaryl-[acp] methyl ester + NADPH + H+ <=> Glutaryl-[acp] methyl ester + NADP+ (R10118, EC 1.3.1.10). Catalysed by enoyl-[acyl-carrier protein] reductase I: LH86_16845.
6. Glutaryl-[acp] methyl ester => 3-Ketopimeloyl-[acp] methyl ester. Glutaryl-[acp] methyl ester + Malonyl-[acyl-carrier protein] <=> 3-Ketopimeloyl-[acp] methyl ester + CO2 + Acyl-carrier protein (R10119, EC 2.3.1.179, 2.3.1.41). Catalysed by 3-oxoacyl-[acyl-carrier-protein] synthase I: LH86_20425; 3-oxoacyl-[acyl-carrier-protein] synthase II: LH86_01515, LH86_13030.
7. 3-Ketopimeloyl-[acp] methyl ester => 3-Hydroxypimeloyl-[acp] methyl ester. 3-Ketopimeloyl-[acp] methyl ester + NADPH + H+ <=> 3-Hydroxypimeloyl-[acp] methyl ester + NADP+ (R10120, EC 1.1.1.100). Catalysed by 3-oxoacyl-[acyl-carrier protein] reductase: fabG, LH86_16110.
8. 3-Hydroxypimeloyl-[acp] methyl ester => Enoylpimeloyl-[acp] methyl ester. 3-Hydroxypimeloyl-[acp] methyl ester <=> Enoylpimeloyl-[acp] methyl ester + H2O (R10121, EC 4.2.1.59). Catalysed by 3-hydroxyacyl-[acyl-carrier-protein] dehydratase: LH86_09380.
9. Enoylpimeloyl-[acp] methyl ester => Pimeloyl-[acyl-carrier protein] methyl ester. Enoylpimeloyl-[acp] methyl ester + NADPH + H+ <=> Pimeloyl-[acyl-carrier protein] methyl ester + NADP+ (R10122, EC 1.3.1.10). Catalysed by enoyl-[acyl-carrier protein] reductase I: LH86_16845.
10. Pimeloyl-[acyl-carrier protein] methyl ester => Pimeloyl-[acyl-carrier protein]. Pimeloyl-[acyl-carrier protein] methyl ester + H2O <=> Pimeloyl-[acyl-carrier protein] + Methanol (R09725, EC 3.1.1.85). Catalysed by pimeloyl-[acyl-carrier protein] methyl ester esterase: LH86_03810.

[Reaction sequence 3]
1. GTP => 2,5-Diamino-6-(5-phospho-D-ribosylamino)pyrimidin-4(3H)-one. GTP + 4 H2O <=> Formate + 2,5-Diamino-6-(5-phospho-D-ribosylamino)pyrimidin-4(3H)-one + 2 Orthophosphate (R00425, EC 3.5.4.25). Catalysed by GTP cyclohydrolase II: ribA (LH86_16935).
2. 2,5-Diamino-6-(5-phospho-D-ribosylamino)pyrimidin-4(3H)-one => 5-Amino-6-(5'-phosphoribosylamino)uracil. 2,5-Diamino-6-(5-phospho-D-ribosylamino)pyrimidin-4(3H)-one + H2O <=> 5-Amino-6-(5'-phosphoribosylamino)uracil + Ammonia (R03459, EC 3.5.4.26). Catalysed by diaminohydroxyphosphoribosylaminopyrimidine deaminase / 5-amino-6-(5-phosphoribosylamino)uracil reductase: ribD (LH86_10215).
3. 5-Amino-6-(5'-phosphoribosylamino)uracil => 5-Amino-6-(5'-phospho-D-ribitylamino)uracil. 5-Amino-6-(5'-phospho-D-ribitylamino)uracil + NADP+ <=> 5-Amino-6-(5'-phosphoribosylamino)uracil + NADPH + H+ (R03458, EC 1.1.1.193). Catalysed by diaminohydroxyphosphoribosylaminopyrimidine deaminase / 5-amino-6-(5-phosphoribosylamino)uracil reductase: ribD.
4. 5-Amino-6-(5'-phospho-D-ribitylamino)uracil => 5-Amino-6-(1-D-ribitylamino)uracil. 5-Amino-6-(5'-phospho-D-ribitylamino)uracil + H2O <=> 5-Amino-6-(1-D-ribitylamino)uracil + Orthophosphate (R07280, EC 3.1.3.104). Catalysed by FMN hydrolase / 5-amino-6-(5-phospho-D-ribitylamino)uracil phosphatase: LH86_11845; FMN hydrolase / 5-amino-6-(5-phospho-D-ribitylamino)uracil phosphatase: LH86_06070.
5. New starting compound: D-Ribulose 5-phosphate => L-3,4-Dihydroxybutan-2-one 4-phosphate. D-Ribulose 5-phosphate <=> L-3,4-Dihydroxybutan-2-one 4-phosphate + Formate (R07281, EC 4.1.99.12). Catalysed by 3,4-dihydroxy 2-butanone 4-phosphate synthase: ribB (LH86_02215).
6. 5-Amino-6-(1-D-ribitylamino)uracil + L-3,4-Dihydroxybutan-2-one 4-phosphate => 6,7-Dimethyl-8-(D-ribityl)lumazine. 5-Amino-6-(1-D-ribitylamino)uracil + L-3,4-Dihydroxybutan-2-one 4-phosphate <=> 6,7-Dimethyl-8-(D-ribityl)lumazine + 2 H2O + Orthophosphate (R04457, EC 2.5.1.78). Catalysed by 6,7-dimethyl-8-ribityllumazine synthase: ribH (LH86_10220).
7. 6,7-Dimethyl-8-(D-ribityl)lumazine => Riboflavin. 2 6,7-Dimethyl-8-(D-ribityl)lumazine <=> Riboflavin + 5-Amino-6-(1-D-ribitylamino)uracil (R00066, EC 2.5.1.9). Catalysed by riboflavin synthase: LH86_14055.
8. Riboflavin => FMN. ATP + Riboflavin <=> ADP + FMN (R00549, EC 2.7.1.26). Catalysed by riboflavin kinase / FMN adenylyltransferase: LH86_08760.
9. FMN => FAD. ATP + FMN <=> Diphosphate + FAD (R00161, EC 2.7.7.2). Catalysed by riboflavin kinase / FMN adenylyltransferase: LH86_08760.

[Reaction sequence 4]
1. Chorismate <=> Isochorismate (R01717, EC 5.4.4.2). Catalysed by menaquinone-specific isochorismate synthase: LH86_20115.
2. Isochorismate => 2-Succinyl-5-enolpyruvyl-6-hydroxy-3-cyclohexene-1-carboxylate. Isochorismate + 2-Oxoglutarate <=> 2-Succinyl-5-enolpyruvyl-6-hydroxy-3-cyclohexene-1-carboxylate + CO2 (R08165, EC 2.2.1.9). Catalysed by 2-succinyl-5-enolpyruvyl-6-hydroxy-3-cyclohexene-1-carboxylate synthase: LH86_20110.
3. 2-Succinyl-5-enolpyruvyl-6-hydroxy-3-cyclohexene-1-carboxylate => (1R,6R)-6-Hydroxy-2-succinylcyclohexa-2,4-diene-1-carboxylate. 2-Succinyl-5-enolpyruvyl-6-hydroxy-3-cyclohexene-1-carboxylate <=> (1R,6R)-6-Hydroxy-2-succinylcyclohexa-2,4-diene-1-carboxylate + Pyruvate (R08166, EC 4.2.99.20). Catalysed by 2-succinyl-6-hydroxy-2,4-cyclohexadiene-1-carboxylate synthase: LH86_20105.
4. (1R,6R)-6-Hydroxy-2-succinylcyclohexa-2,4-diene-1-carboxylate => 2-Succinylbenzoate. 2-Succinylbenzoate + H2O <=> (1R,6R)-6-Hydroxy-2-succinylcyclohexa-2,4-diene-1-carboxylate (R04031, EC 4.2.1.113). Catalysed by o-succinylbenzoate synthase: LH86_20095.
5. 2-Succinylbenzoate => 2-Succinylbenzoyl-CoA. ATP + 2-Succinylbenzoate + CoA <=> AMP + Diphosphate + 2-Succinylbenzoyl-CoA (R04030, EC 6.2.1.26). Catalysed by o-succinylbenzoate---CoA ligase: LH86_20090.
6. 2-Succinylbenzoyl-CoA => 1,4-Dihydroxy-2-naphthoyl-CoA. 2-Succinylbenzoyl-CoA <=> 1,4-Dihydroxy-2-naphthoyl-CoA + H2O (R07263, EC 4.1.3.36). Catalysed by naphthoate synthase: LH86_20100.
7. 1,4-Dihydroxy-2-naphthoyl-CoA => 1,4-Dihydroxy-2-naphthoate. 1,4-Dihydroxy-2-naphthoyl-CoA + H2O <=> 1,4-Dihydroxy-2-naphthoate + CoA (R07262, EC 3.1.2.28). Catalysed by 1,4-dihydroxy-2-naphthoyl-CoA hydrolase: LH86_13950.
8. 1,4-Dihydroxy-2-naphthoate + all-trans-Polyprenyl diphosphate => Demethylmenaquinol. all-trans-Polyprenyl diphosphate + 1,4-Dihydroxy-2-naphthoate <=> Demethylmenaquinol + Diphosphate + CO2 (R10757, EC 2.5.1.74). Catalysed by 1,4-dihydroxy-2-naphthoate polyprenyltransferase: LH86_05700.
9. Demethylmenaquinol => Menaquinol. Demethylmenaquinol + S-Adenosyl-L-methionine <=> Menaquinol + S-Adenosyl-L-homocysteine (R09736, EC 2.1.1.163). Catalysed by demethylmenaquinone methyltransferase / 2-methoxy-6-polyprenyl-1,4-benzoquinol methylase: ubiE (LH86_06155).

[Reaction sequence 5]
1. Chorismate <=> 4-Hydroxybenzoate. 4-Hydroxybenzoate + Pyruvate <=> Chorismate (R01302, EC 4.1.3.40). Catalysed by chorismate lyase: ubiC (LH86_06610).
2. 4-Hydroxybenzoate + all-trans-Polyprenyl diphosphate => 4-Hydroxy-3-polyprenylbenzoate. all-trans-Polyprenyl diphosphate + 4-Hydroxybenzoate <=> 4-Hydroxy-3-polyprenylbenzoate + Diphosphate (R05000, EC 2.5.1.39). Catalysed by 4-hydroxybenzoate polyprenyltransferase: ubiA (LH86_06615).
3. 4-Hydroxy-3-polyprenylbenzoate => 2-Polyprenylphenol. 2-Polyprenylphenol + CO2 <=> 4-Hydroxy-3-polyprenylbenzoate (R04985, EC 4.1.1.98). Catalysed by 4-hydroxy-3-polyprenylbenzoate decarboxylase: LH86_06200; flavin prenyltransferase: LH86_20355.
4. 2-Polyprenylphenol => 2-Polyprenyl-6-hydroxyphenol. 2-Polyprenylphenol + NADPH + H+ + Oxygen <=> 2-Polyprenyl-6-hydroxyphenol + NADP+ + H2O (R08768, EC 1.14.13.240). Catalysed by 2-polyprenylphenol 6-hydroxylase: LH86_01705.
5. 2-Polyprenyl-6-hydroxyphenol => 2-Polyprenyl-6-methoxyphenol. 2-Polyprenyl-6-hydroxyphenol + S-Adenosyl-L-methionine <=> 2-Polyprenyl-6-methoxyphenol + S-Adenosyl-L-homocysteine (R08769, EC 2.1.1.222). Catalysed by 2-polyprenyl-6-hydroxyphenyl methylase / 3-demethylubiquinone-9 3-methyltransferase: LH86_20030.
6. 2-Polyprenyl-6-methoxyphenol => 2-Methoxy-6-all-trans-polyprenyl-1,4-benzoquinol. 2-Polyprenyl-6-methoxyphenol + Oxygen <=> 2-Methoxy-6-all-trans-polyprenyl-1,4-benzoquinol + H2O (R12658, EC 1.14.13.-). Catalysed by 2-octaprenyl-6-methoxyphenol hydroxylase: LH86_01710.
7. 2-Methoxy-6-all-trans-polyprenyl-1,4-benzoquinol => 5-Methoxy-2-methyl-3-(all-trans-polyprenyl)benzene-1,4-diol. S-Adenosyl-L-methionine + 2-Methoxy-6-all-trans-polyprenyl-1,4-benzoquinol <=> S-Adenosyl-L-homocysteine + 5-Methoxy-2-methyl-3-(all-trans-polyprenyl)benzene-1,4-diol (R09737, EC 2.1.1.201). Catalysed by demethylmenaquinone methyltransferase / 2-methoxy-6-polyprenyl-1,4-benzoquinol methylase: ubiE.
8. 5-Methoxy-2-methyl-3-(all-trans-polyprenyl)benzene-1,4-diol => 3-Demethylubiquinol. 5-Methoxy-2-methyl-3-(all-trans-polyprenyl)benzene-1,4-diol + Reduced acceptor + Oxygen <=> 3-Demethylubiquinol + Acceptor + H2O (R12067, EC 1.14.99.60). Catalysed by 3-demethoxyubiquinol 3-hydroxylase: ubiF (LH86_10915).
9. 3-Demethylubiquinol => Ubiquinol. S-Adenosyl-L-methionine + 3-Demethylubiquinol <=> S-Adenosyl-L-homocysteine + Ubiquinol (R12657, EC 2.1.1.64). Catalysed by 2-polyprenyl-6-hydroxyphenyl methylase / 3-demethylubiquinone-9 3-methyltransferase: LH86_20030.

[Reaction sequence 6 (genes listed for only part of it)]
1. GTP => Formamidopyrimidine nucleoside triphosphate. GTP + H2O <=> Formamidopyrimidine nucleoside triphosphate (R00428, EC 3.5.4.16). Catalysed by GTP cyclohydrolase IA: folE (LH86_19765); GTP cyclohydrolase IB: LH86_12500.
2. Formamidopyrimidine nucleoside triphosphate => 2,5-Diaminopyrimidine nucleoside triphosphate. Formamidopyrimidine nucleoside triphosphate + H2O <=> 2,5-Diaminopyrimidine nucleoside triphosphate + Formate (R05046, EC 3.5.4.16). Catalysed by GTP cyclohydrolase IA: folE; GTP cyclohydrolase IB: LH86_12500.
3. 2,5-Diaminopyrimidine nucleoside triphosphate <=> 2,5-Diamino-6-(5'-triphosphoryl-3',4'-trihydroxy-2'-oxopentyl)-amino-4-oxopyrimidine (R05048, EC 3.5.4.16). Catalysed by GTP cyclohydrolase IA: folE; GTP cyclohydrolase IB: LH86_12500.
4. 2,5-Diamino-6-(5'-triphosphoryl-3',4'-trihydroxy-2'-oxopentyl)-amino-4-oxopyrimidine => 7,8-Dihydroneopterin 3'-triphosphate. 7,8-Dihydroneopterin 3'-triphosphate + H2O <=> 2,5-Diamino-6-(5'-triphosphoryl-3',4'-trihydroxy-2'-oxopentyl)-amino-4-oxopyrimidine (R04639, EC 3.5.4.16). Catalysed by GTP cyclohydrolase IA: folE; GTP cyclohydrolase IB: LH86_12500.
5. 7,8-Dihydroneopterin 3'-triphosphate => Dihydroneopterin phosphate. 7,8-Dihydroneopterin 3'-triphosphate + H2O <=> Dihydroneopterin phosphate + Diphosphate (R04638, EC 3.6.1.67). Catalysed by dihydroneopterin triphosphate diphosphatase: nudB (LH86_18090).
6. Dihydroneopterin phosphate => 7,8-Dihydroneopterin. Reaction R04621. No gene is listed for this step.
* Alternative to steps 5-6: 7,8-Dihydroneopterin 3'-triphosphate => 7,8-Dihydroneopterin. 7,8-Dihydroneopterin 3'-triphosphate + 3 H2O <=> 7,8-Dihydroneopterin + 3 Orthophosphate (R04620, EC 3.1.3.1). Catalysed by alkaline phosphatase: LH86_10050.
7. 7,8-Dihydroneopterin => 6-(Hydroxymethyl)-7,8-dihydropterin. 7,8-Dihydroneopterin <=> Glycolaldehyde + 6-(Hydroxymethyl)-7,8-dihydropterin (R03504, EC 4.1.2.25). Catalysed by 7,8-dihydroneopterin aldolase/epimerase/oxygenase: folB (LH86_08375).
8. 6-(Hydroxymethyl)-7,8-dihydropterin => 6-Hydroxymethyl-7,8-dihydropterin diphosphate. ATP + 6-(Hydroxymethyl)-7,8-dihydropterin <=> AMP + 6-Hydroxymethyl-7,8-dihydropterin diphosphate (R03503, EC 2.7.6.3). Catalysed by 2-amino-4-hydroxy-6-hydroxymethyldihydropteridine diphosphokinase: LH86_09205.
9. From the product of step 7: 6-(Hydroxymethyl)-7,8-dihydropterin => Dihydropteroate. 6-(Hydroxymethyl)-7,8-dihydropterin + 4-Aminobenzoate <=> Dihydropteroate + H2O (R03066, EC 2.5.1.15). Catalysed by dihydropteroate synthase: folP (LH86_02785).
10. From the product of step 8: 6-Hydroxymethyl-7,8-dihydropterin diphosphate => Dihydropteroate. 6-Hydroxymethyl-7,8-dihydropterin diphosphate + 4-Aminobenzoate <=> Diphosphate + Dihydropteroate (R03067, EC 2.5.1.15). Catalysed by dihydropteroate synthase: folP.
11. Dihydropteroate => Dihydrofolate. ATP + Dihydropteroate + L-Glutamate <=> ADP + Orthophosphate + Dihydrofolate (R02237, EC 6.3.2.12, 6.3.2.17). Catalysed by dihydrofolate synthase / folylpolyglutamate synthase: LH86_11515, LH86_20385.
12. Dihydrofolate <=> Tetrahydrofolate. Tetrahydrofolate + NAD+ <=> Dihydrofolate + NADH + H+ (R00936, EC 1.5.1.3). Catalysed by dihydrofolate reductase: folA (LH86_08825). Alternatively: Tetrahydrofolate + NADP+ <=> Dihydrofolate + NADPH + H+ (R00939, EC 1.5.1.3). Catalysed by dihydrofolate reductase: folA.

[Reaction sequence 7 (genes listed for only part of it)]
1. Sulfur-carrier protein => Adenylyl-[sulfur-carrier protein]. Sulfur-carrier protein + ATP <=> Adenylyl-[sulfur-carrier protein] + Diphosphate (R07459, EC 2.7.7.73). Catalysed by sulfur carrier protein ThiS adenylyltransferase: LH86_06380.
2. Adenylyl-[sulfur-carrier protein] => Thiocarboxy-[sulfur-carrier protein]. [Enzyme]-S-sulfanylcysteine + Adenylyl-[sulfur-carrier protein] + Reduced acceptor <=> AMP + Thiocarboxy-[sulfur-carrier protein] + [Enzyme]-cysteine + Acceptor (R07461, EC 2.8.1.4). Catalysed by tRNA uracil 4-sulfurtransferase: LH86_10255.
3. New starting compound: L-Tyrosine => Iminoglycine. L-Tyrosine + S-Adenosyl-L-methionine + Reduced acceptor <=> Iminoglycine + 4-Cresol + 5'-Deoxyadenosine + L-Methionine + Acceptor (R10246, EC 4.1.99.19). Catalysed by 2-iminoacetate synthase: thiH (LH86_06365).
4. 1-Deoxy-D-xylulose 5-phosphate + Iminoglycine + Thiocarboxy-[sulfur-carrier protein] => 2-[(2R,5Z)-2-Carboxy-4-methylthiazol-5(2H)-ylidene]ethyl phosphate. 1-Deoxy-D-xylulose 5-phosphate + Iminoglycine + Thiocarboxy-[sulfur-carrier protein] <=> 2-[(2R,5Z)-2-Carboxy-4-methylthiazol-5(2H)-ylidene]ethyl phosphate + Sulfur-carrier protein + 2 H2O (R10247, EC 2.8.1.10). Catalysed by thiazole synthase: LH86_06370.
5. 2-[(2R,5Z)-2-Carboxy-4-methylthiazol-5(2H)-ylidene]ethyl phosphate => 2-(2-Carboxy-4-methylthiazol-5-yl)ethyl phosphate. Reaction R09977. No gene is listed for this step.
6. New starting compound: Aminoimidazole ribotide => 4-Amino-2-methyl-5-(phosphooxymethyl)pyrimidine. Aminoimidazole ribotide + S-Adenosyl-L-methionine <=> 4-Amino-2-methyl-5-(phosphooxymethyl)pyrimidine + 5'-Deoxyadenosine + L-Methionine + Formate + CO (R03472, EC 4.1.99.17). Catalysed by phosphomethylpyrimidine synthase: LH86_06390.
7. 4-Amino-2-methyl-5-(phosphooxymethyl)pyrimidine => 4-Amino-5-hydroxymethyl-2-methylpyrimidine diphosphate. ATP + 4-Amino-2-methyl-5-(phosphooxymethyl)pyrimidine <=> ADP + 4-Amino-5-hydroxymethyl-2-methylpyrimidine diphosphate (R04509, EC 2.7.4.7). Catalysed by hydroxymethylpyrimidine/phosphomethylpyrimidine kinase: LH86_19475.
8. 4-Amino-5-hydroxymethyl-2-methylpyrimidine diphosphate + 2-(2-Carboxy-4-methylthiazol-5-yl)ethyl phosphate => Thiamin monophosphate. 4-Amino-5-hydroxymethyl-2-methylpyrimidine diphosphate + 2-(2-Carboxy-4-methylthiazol-5-yl)ethyl phosphate <=> Thiamin monophosphate + Diphosphate + CO2 (R10712, EC 2.5.1.3). Catalysed by thiamine-phosphate pyrophosphorylase: LH86_06385.
9. Thiamin monophosphate => Thiamin diphosphate. ATP + Thiamin monophosphate <=> ADP + Thiamin diphosphate (R00617, EC 2.7.4.16). Catalysed by thiamine-monophosphate kinase: LH86_10230.

[Reaction sequence 8]
1. L-Glutamyl-tRNA(Glu) => (S)-4-Amino-5-oxopentanoate. Reaction R04109 (hemA), as in step 2 of reaction sequence 1.
2. (S)-4-Amino-5-oxopentanoate => 5-Aminolevulinate. Reaction R02272 (LH86_09265), as in step 3 of reaction sequence 1.
3. 5-Aminolevulinate => Porphobilinogen. Reaction R00036 (LH86_06190), as in step 4 of reaction sequence 1.
4. Porphobilinogen => Hydroxymethylbilane. Reaction R00084 (hemC), as in step 5 of reaction sequence 1.
5. Hydroxymethylbilane => Uroporphyrinogen III. Reaction R03165 (hemD), as in step 6 of reaction sequence 1.
6. Uroporphyrinogen III => Precorrin 2. 2 S-Adenosyl-L-methionine + Uroporphyrinogen III <=> 2 S-Adenosyl-L-homocysteine + Precorrin 2 (R03194, EC 2.1.1.107). Catalysed by uroporphyrin-III C-methyltransferase / precorrin-2 dehydrogenase / sirohydrochlorin ferrochelatase: cysG (LH86_03625); uroporphyrin-III C-methyltransferase: LH86_06030.
7. Precorrin 2 => Sirohydrochlorin. Precorrin 2 + NAD+ <=> Sirohydrochlorin + NADH + H+ (R03947, EC 1.3.1.76). Catalysed by uroporphyrin-III C-methyltransferase / precorrin-2 dehydrogenase / sirohydrochlorin ferrochelatase: cysG.
8. Sirohydrochlorin => Siroheme. Siroheme + 2 H+ <=> Fe2+ + Sirohydrochlorin (R02864, EC 4.99.1.4). Catalysed by uroporphyrin-III C-methyltransferase / precorrin-2 dehydrogenase / sirohydrochlorin ferrochelatase: cysG.

[Reaction sequence 9]
1. Chorismate <=> 4-Hydroxybenzoate. Reaction R01302 (ubiC), as in step 1 of reaction sequence 5.
2. 4-Hydroxybenzoate + all-trans-Polyprenyl diphosphate => 4-Hydroxy-3-polyprenylbenzoate. Reaction R05000 (ubiA), as in step 2 of reaction sequence 5.
3. 4-Hydroxy-3-polyprenylbenzoate => 2-Polyprenylphenol. Reaction R04985 (LH86_06200, LH86_20355), as in step 3 of reaction sequence 5.
4. 2-Polyprenylphenol => 2-Polyprenyl-6-hydroxyphenol. 2-Polyprenylphenol + Prephenate + Acceptor <=> 2-Polyprenyl-6-hydroxyphenol + Phenylpyruvate + CO2 + Reduced acceptor (R13439, EC 1.97.1.15). Catalysed by 2-(all-trans-polyprenyl)phenol 6-hydroxylase (prephenate) UbiU: LH86_02695; 2-(all-trans-polyprenyl)phenol 6-hydroxylase (prephenate) UbiV: LH86_02700.
5. 2-Polyprenyl-6-hydroxyphenol => 2-Polyprenyl-6-methoxyphenol. Reaction R08769 (LH86_20030), as in step 5 of reaction sequence 5.
6. 2-Polyprenyl-6-methoxyphenol => 2-Methoxy-6-all-trans-polyprenyl-1,4-benzoquinol. 2-Polyprenyl-6-methoxyphenol + Prephenate + Acceptor <=> 2-Methoxy-6-all-trans-polyprenyl-1,4-benzoquinol + Phenylpyruvate + CO2 + Reduced acceptor (R13440, EC 1.97.1.15). Catalysed by 2-(all-trans-polyprenyl)phenol 6-hydroxylase (prephenate) UbiU: LH86_02695; 2-(all-trans-polyprenyl)phenol 6-hydroxylase (prephenate) UbiV: LH86_02700.
7. 2-Methoxy-6-all-trans-polyprenyl-1,4-benzoquinol => 5-Methoxy-2-methyl-3-(all-trans-polyprenyl)benzene-1,4-diol. Reaction R09737 (ubiE), as in step 7 of reaction sequence 5.

This pathway is Biosynthesis of cofactors - Cedecea neteri ND14a.
KEGG pathway cen01240
Class: Pathway map
